Leukotriene metabolism in Homo sapiens
Subsystem of blankName (saracardoso/Metabolic_Models), a genome-scale metabolic model of Homo sapiens. It holds 169 reactions and 205 genes.

- H+ + leukotriene C4 -> 5-L-gamma-glutamyl + LTD4 in the extracellular. MAR01084 (EC 2.3.2.2), encoded by GGT5 or GGT1 or GGTLC2 or GGT7 or GGT2P or GGTLC1 or GGT6. PMID 6122208. Closed in the default model.
- H2O + LTD4 -> glycine + leukotriene E4 in the extracellular. MAR01085 (EC 3.4.13.19), encoded by DPEP1 or DPEP3 or DPEP2. PMID 3563417, 6293969. Closed in the default model.
- CoA + H+ + N-acetyl-LTE4 <-> acetyl-CoA + leukotriene E4 in the cytosol. MAR01088 (EC 2.3.1.-), encoded by ZDHHC6 or HHAT or LPCAT2 or NAT14 or SH3GLB1 or ZDHHC8 or PNPLA3 or NAA10 or PORCN or ZDHHC15 or PLA2G15 or ZDHHC2 or YKT6 or NAT9 or NAA40 or LPCAT3 or NAA50 or NAA60 or LPGAT1 or MBOAT7 or PLAAT2 or NAT10 or ZDHHC4 or ESCO1 or MBOAT2 or NAT8 or LIPT1 or LPCAT1 or ZDHHC7 or ZDHHC5 or ZDHHC1 or ZDHHC12 or ZDHHC3 or ZDHHC19 or NAT16 or ZDHHC16 or ESCO2 or MBOAT1 or LCLAT1 or NAA20 or ZDHHC24 or ZDHHC14 or ZDHHC21 or LPCAT4 or ZDHHC13 or ZDHHC22 or MBOAT4 or ZDHHC20 or DGAT2L6 or ZDHHC23 or SATL1 or ZDHHC17 or ZDHHC9 or ZDHHC11 or GLYATL3 or ZDHHC18 or ZDHHC11B or NAA80. PMID 9870464, 9755286, 10833489, 9526099.
- H+ + leukotriene E4 -> 11-trans-LTE4 in the cytosol. MAR01087, no gene assigned.
- CoA + H+ + N-acetyl-LTE4 <-> acetyl-CoA + leukotriene E4 in the nucleus. MAR01091 (EC 2.3.1.-), encoded by ZDHHC6 or HHAT or LPCAT2 or NAT14 or SH3GLB1 or ZDHHC8 or PNPLA3 or NAA10 or PORCN or ZDHHC15 or PLA2G15 or ZDHHC2 or YKT6 or NAT9 or NAA40 or LPCAT3 or NAA50 or NAA60 or LPGAT1 or MBOAT7 or PLAAT2 or NAT10 or ZDHHC4 or ESCO1 or MBOAT2 or NAT8 or LIPT1 or LPCAT1 or ZDHHC7 or ZDHHC5 or ZDHHC1 or ZDHHC12 or ZDHHC3 or ZDHHC19 or NAT16 or ZDHHC16 or ESCO2 or MBOAT1 or LCLAT1 or NAA20 or ZDHHC24 or ZDHHC14 or ZDHHC21 or LPCAT4 or ZDHHC13 or ZDHHC22 or MBOAT4 or ZDHHC20 or DGAT2L6 or ZDHHC23 or SATL1 or ZDHHC17 or ZDHHC9 or ZDHHC11 or GLYATL3 or ZDHHC18 or ZDHHC11B or NAA80. PMID 9870464, 9755286, 10833489, 9526099.
- 5,6-epoxytetraene + H2O + NADP+ <-> H+ + leukotriene A4 + NADPH + O2 in the cytosol. MAR01093 (EC 1.13.11.31, 1.13.11.34), encoded by ALOX5 or ALOX12. PMID 10224163, 9870464, 11323741.
- H2O + leukotriene A4 -> leukotriene B4 in the cytosol. MAR01080 (EC 3.3.2.6, 3.4.11.6), encoded by LTA4H or RNPEP. PMID 6490615, 2995393.
- leukotriene B4 + NAD+ -> 12-keto-LTB4 + H+ + NADH in the cytosol. MAR01100 (EC 1.1.1.184), encoded by DHRS4 or CBR1 or CBR3. PMID 9862787, 11368003, 9799565.
- 12-keto-LTB4 + H+ + NADPH + O2 -> 12-oxo-20-hydroxy-LTB4 + H2O + NADP+ in the cytosol. MAR01107 (EC 1.14.13.30), encoded by CYP4F11 or CYP4F22 or CYP4F2 or CYP4F8 or CYP4F3. PMID 9799565, 9862787, 11368003.
- 12-oxo-20-hydroxy-LTB4 + H+ + NADPH + O2 -> 12-oxo-20-dihydroxy-LTB4 + H2O + NADP+ in the cytosol. MAR01109 (EC 1.14.13.30), encoded by CYP4F11 or CYP4F22 or CYP4F2 or CYP4F8 or CYP4F3. PMID 9799565, 9862787, 11368003.
- 12-oxo-20-dihydroxy-LTB4 + H+ + NADPH + O2 -> 12-oxo-20-trihydroxy-LTB4 + H2O + NADP+ in the cytosol. MAR01111 (EC 1.14.13.30), encoded by CYP4F11 or CYP4F22 or CYP4F2 or CYP4F8 or CYP4F3. PMID 9799565, 9862787, 11368003.
- 12-oxo-20-carboxy-LTB4 + H+ + H2O <-> 12-oxo-20-trihydroxy-LTB4 in the cytosol. MAR01114, no gene assigned. PMID 9799565, 9862787, 11368003.
- 12,20-dioxo-LTB4 + H2O <-> 12-oxo-20-dihydroxy-LTB4 in the cytosol. MAR01113, no gene assigned. PMID 9799565, 9862787, 11368003.
- 12-keto-LTB4 + GSH <-> 12-oxo-c-LTB3 in the cytosol. MAR01119 (EC 2.5.1.18), encoded by MGST1 or GSTO2 or GSTP1 or MGST2 or GSTT2 or GSTZ1 or GSTT2B or GSTM1 or GSTM5 or GSTM3 or MGST3 or PTGES or GSTO1 or HPGDS or GSTM4 or GSTA4 or GSTA3 or GSTA5 or GSTK1 or GSTM2 or GSTA1 or GSTA2. PMID 8244977.
- 10,11-dihydro-12R-hydroxy-LTC4 + NADP+ <-> 12-oxo-c-LTB3 + H+ + NADPH in the cytosol. MAR01123 (EC 1.1.1.184), encoded by DHRS4 or CBR1 or CBR3. PMID 8244977.
- 12-keto-LTB4 + H+ + NADH -> 10,11-dihydro-12-oxo-LTB4 + NAD+ in the cytosol. MAR01228 (EC 1.3.1.-), encoded by PTGR1 or HSD17B12 or TECRL. PMID 9862787, 8244977.
- 10,11-dihydro-12-oxo-LTB4 + H+ + NADPH -> 10,11-dihydro-LTB4 + NADP+ in the cytosol. MAR01231 (EC 1.1.1.184), encoded by DHRS4 or CBR1 or CBR3. PMID 9862787, 8244977.
- 10,11-dihydro-LTB4 + H+ + NADPH + O2 -> 20-OH-10,11-dihydro-LTB4 + H2O + NADP+ in the cytosol. MAR01234 (EC 1.14.13.30), encoded by CYP4F11 or CYP4F22 or CYP4F2 or CYP4F8 or CYP4F3. PMID 9862787, 8244977.
- 20-OH-10,11-dihydro-LTB4 + H+ + NADPH + O2 -> 10,11-dihydro-20-dihydroxy-LTB4 + H2O + NADP+ in the cytosol. MAR01236 (EC 1.14.13.30), encoded by CYP4F11 or CYP4F22 or CYP4F2 or CYP4F8 or CYP4F3. PMID 9862787, 8244977.
- 10,11-dihydro-20-dihydroxy-LTB4 + H+ + NADPH + O2 -> 10,11-dihydro-20-trihydroxy-LTB4 + H2O + NADP+ in the cytosol. MAR01238 (EC 1.14.13.30), encoded by CYP4F11 or CYP4F22 or CYP4F2 or CYP4F8 or CYP4F3. PMID 9862787, 8244977.
- 10,11-dihydro-20-trihydroxy-LTB4 <-> 20-COOH-10,11-dihydro-LTB4 + H+ + H2O in the cytosol. MAR01241, no gene assigned.
- 20-COOH-10,11-dihydro-LTB4 + NADP+ -> 20-COOH-LTB4 + H+ + NADPH in the cytosol. MAR01244 (EC 1.1.1.184), encoded by DHRS4 or CBR1 or CBR3. PMID 9862787, 8847485.
- 20-COOH-LTB4 + 2 H+ + NADH <-> 20-oxo-LTB4 + H2O + NAD+ in the cytosol. MAR01132 (EC 1.2.1.3), encoded by ALDH3A2 or ALDH2 or ALDH1B1 or ALDH9A1 or ALDH7A1. PMID 9799565, 9862787, 11368003.
- 20-OH-LTB4 + NAD+ <-> 20-oxo-LTB4 + H+ + NADH in the cytosol. MAR01129 (EC 1.1.1.1), encoded by ADHFE1 or ADH6 or ADH1A or ADH7 or ADH1B or ADH5 or ADH4 or ADH1C. PMID 9862787, 11368003, 9799565.
- 20-COOH-LTB4 + ATP + CoA -> 20-CoA-20-oxo-LTB4 + AMP + PPi in the cytosol. MAR01248 (EC 6.2.1.3), encoded by ACSL4 or ACSBG1 or ACSL3 or ACSBG2 or SLC27A2 or ACSL1 or ACSL6 or ACSL5 or MEIKIN. PMID 9784915. Closed in the default model.
- 10,11-dihydro-LTB4-CoA + AMP + PPi <-> 10,11-dihydro-LTB4 + ATP + CoA in the cytosol. MAR01263 (EC 6.2.1.3), encoded by ACSL4 or ACSBG1 or ACSL3 or ACSBG2 or SLC27A2 or ACSL1 or ACSL6 or ACSL5 or MEIKIN. PMID 9784915.
- 10,11-dihydro-12-epi-LTB4 + NADP+ <-> 10,11-dihydro-12-oxo-LTB4 + H+ + NADPH in the cytosol. MAR01280 (EC 1.1.1.184), encoded by DHRS4 or CBR1 or CBR3.
- H+ + leukotriene B4 + NADPH + O2 -> 20-OH-LTB4 + H2O + NADP+ in the cytosol. MAR01126 (EC 1.14.13.30), encoded by CYP4F11 or CYP4F22 or CYP4F2 or CYP4F8 or CYP4F3. Closed in the default model.
- 20-OH-LTB4 + H+ + NADPH + O2 -> 20-dihydroxy-LTB4 + H2O + NADP+ in the cytosol. MAR01137 (EC 1.14.13.30), encoded by CYP4F11 or CYP4F22 or CYP4F2 or CYP4F8 or CYP4F3. PMID 9799565, 9862787, 11368003.
- 20-dihydroxy-LTB4 + H+ + NADPH + O2 -> 20-trihydroxy-LTB4 + H2O + NADP+ in the cytosol. MAR01139 (EC 1.14.13.30), encoded by CYP4F11 or CYP4F22 or CYP4F2 or CYP4F8 or CYP4F3. PMID 9799565, 9862787, 11368003.
- GSH + leukotriene A4 -> leukotriene C4 in the cytosol. MAR01081 (EC 4.4.1.20), encoded by LTC4S. PMID 8052639, 7937884.
- H2O + leukotriene C4 -> glutamate + LTD4 in the cytosol. MAR04796 (EC 2.3.2.2), encoded by GGT5 or GGT1 or GGTLC2 or GGT7 or GGT2P or GGT6 or GGTLC3. PMID 1968061. Closed in the default model.
- H2O + leukotriene A4 -> 12-epi-LTB4 in the cytosol. MAR01092, no gene assigned.
- H+ + leukotriene A4 + NADPH + O2 -> 5,6-epoxytetraene + H2O + NADP+ in the nucleus. MAR01096 (EC 1.13.11.31, 1.13.11.34), encoded by ALOX5 or ALOX12. PMID 10224163, 9870464, 11323741. Closed in the default model.
- 13,14-dihydro-15-oxo-lipoxin A4 + NADP+ <-> 15-oxo-lipoxin A4 + H+ + NADPH in the cytosol. MAR01098 (EC 1.1.1.-), encoded by HSD17B14 or HSD3B7 or DHRS2 or HTATIP2 or RDH10 or MDH1B or RDH12 or CBR4 or CTBP1 or RDH13 or BDH2 or HSD11B1L or SDR9C7 or SDR16C5 or HSD11B2 or SDR42E2 or SDR42E1 or WWOX or AKR1C1 or ADH5 or AKR1B10 or HSD17B11 or AKR1C4 or HSD17B8 or AKR1B15 or RDH14. PMID 10837478.
- 15-oxo-lipoxin A4 + H+ + NADH <-> lipoxin A4 + NAD+ in the cytosol. MAR01097 (EC 1.1.1.141), encoded by HPGD.
- 13,14-dihydro-15-oxo-lipoxin A4 + H+ + NADPH <-> 13,14-dihydro-lipoxin A4 + NADP+ in the cytosol. MAR01099 (EC 1.1.1.141), encoded by HPGD.
- leukotriene B4 + NAD+ -> 12-keto-LTB4 + H+ + NADH in the mitochondria. MAR01101 (EC 1.1.1.184), encoded by DHRS4 or CBR1 or CBR3. PMID 9862787, 11368003, 9799565.
- 12-keto-LTB4 + GSH <-> 12-oxo-c-LTB3 in the mitochondria. MAR01120 (EC 2.5.1.18), encoded by MGST1 or GSTO2 or GSTP1 or MGST2 or GSTT2 or GSTZ1 or GSTT2B or GSTM1 or GSTM5 or GSTM3 or MGST3 or PTGES or GSTO1 or HPGDS or GSTM4 or GSTA4 or GSTA3 or GSTA5 or GSTK1 or GSTM2 or GSTA1 or GSTA2. PMID 8244977.
- 10,11-dihydro-12R-hydroxy-LTC4 + NADP+ <-> 12-oxo-c-LTB3 + H+ + NADPH in the mitochondria. MAR01124 (EC 1.1.1.184), encoded by DHRS4 or CBR1 or CBR3. PMID 8244977.
- 12-keto-LTB4 + H+ + NADH -> 10,11-dihydro-12-oxo-LTB4 + NAD+ in the mitochondria. MAR01229 (EC 1.3.1.-), encoded by PTGR1 or HSD17B12 or TECRL. PMID 9862787, 8244977.
- 10,11-dihydro-12-oxo-LTB4 + H+ + NADPH -> 10,11-dihydro-LTB4 + NADP+ in the mitochondria. MAR01232 (EC 1.1.1.184), encoded by DHRS4 or CBR1 or CBR3. PMID 9862787, 8244977.
- 10,11-dihydro-LTB4-CoA + AMP + PPi <-> 10,11-dihydro-LTB4 + ATP + CoA in the mitochondria. MAR01264 (EC 6.2.1.3), encoded by ACSL4 or ACSBG1 or ACSL3 or ACSBG2 or SLC27A2 or ACSL1 or ACSL6 or ACSL5 or MEIKIN. PMID 9784915.
- 10,11-dihydro-12-epi-LTB4 + NADP+ <-> 10,11-dihydro-12-oxo-LTB4 + H+ + NADPH in the mitochondria. MAR01281 (EC 1.1.1.184), encoded by DHRS4 or CBR1 or CBR3.
- leukotriene B4 + NADP+ -> 12-keto-LTB4 + H+ + NADPH in the mitochondria. MAR01102 (EC 1.1.1.184), encoded by DHRS4 or CBR1 or CBR3. PMID 7929234, 1326548.
- leukotriene B4 + NAD+ -> 12-keto-LTB4 + H+ + NADH in the endoplasmic reticulum. MAR01103 (EC 1.1.1.184), encoded by DHRS4 or CBR1 or CBR3. PMID 9862787, 11368003, 9799565.
- 12-keto-LTB4 + H+ + NADPH + O2 -> 12-oxo-20-hydroxy-LTB4 + H2O + NADP+ in the endoplasmic reticulum. MAR01108 (EC 1.14.13.30), encoded by CYP4F11 or CYP4F22 or CYP4F2 or CYP4F8 or CYP4F3. PMID 9799565, 9862787, 11368003.
- 12-oxo-20-hydroxy-LTB4 + H+ + NADPH + O2 -> 12-oxo-20-dihydroxy-LTB4 + H2O + NADP+ in the endoplasmic reticulum. MAR01110 (EC 1.14.13.30), encoded by CYP4F11 or CYP4F22 or CYP4F2 or CYP4F8 or CYP4F3. PMID 9799565, 9862787, 11368003.
- 12-oxo-20-dihydroxy-LTB4 + H+ + NADPH + O2 -> 12-oxo-20-trihydroxy-LTB4 + H2O + NADP+ in the endoplasmic reticulum. MAR01112 (EC 1.14.13.30), encoded by CYP4F11 or CYP4F22 or CYP4F2 or CYP4F8 or CYP4F3. PMID 9799565, 9862787, 11368003.
- 12-oxo-20-carboxy-LTB4 + H+ + H2O <-> 12-oxo-20-trihydroxy-LTB4 in the endoplasmic reticulum. MAR01115, no gene assigned. PMID 9799565, 9862787, 11368003.
- 12-keto-LTB4 + GSH <-> 12-oxo-c-LTB3 in the endoplasmic reticulum. MAR01121 (EC 2.5.1.18), encoded by MGST1 or GSTO2 or GSTP1 or MGST2 or GSTT2 or GSTZ1 or GSTT2B or GSTM1 or GSTM5 or GSTM3 or MGST3 or PTGES or GSTO1 or HPGDS or GSTM4 or GSTA4 or GSTA3 or GSTA5 or GSTK1 or GSTM2 or GSTA1 or GSTA2. PMID 8244977.
- leukotriene B4 + NADP+ -> 12-keto-LTB4 + H+ + NADPH in the peroxisome. MAR01105 (EC 1.1.1.184), encoded by DHRS4 or CBR1 or CBR3. PMID 7929234, 1326548.
- 12-keto-LTB4 + GSH <-> 12-oxo-c-LTB3 in the peroxisome. MAR01122 (EC 2.5.1.18), encoded by MGST1 or GSTO2 or GSTP1 or MGST2 or GSTT2 or GSTZ1 or GSTT2B or GSTM1 or GSTM5 or GSTM3 or MGST3 or PTGES or GSTO1 or HPGDS or GSTM4 or GSTA4 or GSTA3 or GSTA5 or GSTK1 or GSTM2 or GSTA1 or GSTA2. PMID 8244977.
- 10,11-dihydro-12R-hydroxy-LTC4 + NADP+ <-> 12-oxo-c-LTB3 + H+ + NADPH in the peroxisome. MAR01125 (EC 1.1.1.184), encoded by DHRS4 or CBR1 or CBR3. PMID 8244977.
- 12-keto-LTB4 + H+ + NADH -> 10,11-dihydro-12-oxo-LTB4 + NAD+ in the peroxisome. MAR01230 (EC 1.3.1.-), encoded by PTGR1 or HSD17B12 or TECRL. PMID 9862787, 8244977.
- 10,11-dihydro-12-oxo-LTB4 + H+ + NADPH -> 10,11-dihydro-LTB4 + NADP+ in the peroxisome. MAR01233 (EC 1.1.1.184), encoded by DHRS4 or CBR1 or CBR3. PMID 9862787, 8244977.
- 10,11-dihydro-LTB4-CoA + AMP + PPi <-> 10,11-dihydro-LTB4 + ATP + CoA in the peroxisome. MAR01266 (EC 6.2.1.3), encoded by ACSL4 or ACSBG1 or ACSL3 or ACSBG2 or SLC27A2 or ACSL1 or ACSL6 or ACSL5 or MEIKIN. PMID 9784915.
- 10,11-dihydro-12-epi-LTB4 + NADP+ <-> 10,11-dihydro-12-oxo-LTB4 + H+ + NADPH in the peroxisome. MAR01282 (EC 1.1.1.184), encoded by DHRS4 or CBR1 or CBR3.
- leukotriene B4 + NAD+ -> 12-keto-LTB4 + H+ + NADH in the peroxisome. MAR01106 (EC 1.1.1.184), encoded by DHRS4 or CBR1 or CBR3. PMID 9862787, 11368003, 9799565.
- 12-oxo-10,11-dihydro-20-COOH-LTB4 + NADP+ <-> 12-oxo-20-carboxy-LTB4 + H+ + NADPH in the cytosol. MAR01116 (EC 1.1.1.184), encoded by DHRS4 or CBR1 or CBR3. PMID 8244977, 9862787.
- 12-oxo-10,11-dihydro-20-COOH-LTB4 + NADP+ <-> 12-oxo-20-carboxy-LTB4 + H+ + NADPH in the endoplasmic reticulum. MAR01117 (EC 1.1.1.184), encoded by DHRS4 or CBR1 or CBR3. PMID 8244977, 9862787.
- H+ + leukotriene B4 + NADPH + O2 -> 20-OH-LTB4 + H2O + NADP+ in the mitochondria. MAR01127 (EC 1.14.13.30), encoded by CYP4F11 or CYP4F22 or CYP4F2 or CYP4F8 or CYP4F3. Closed in the default model.
- 20-OH-LTB4 + NAD+ -> 20-oxo-LTB4 + H+ + NADH in the mitochondria. MAR01130 (EC 1.1.1.1), encoded by ADHFE1 or ADH6 or ADH1A or ADH7 or ADH1B or ADH5 or ADH4 or ADH1C. PMID 9862787, 11368003, 9799565. Closed in the default model.
- H+ + leukotriene B4 + NADPH + O2 -> 20-OH-LTB4 + H2O + NADP+ in the endoplasmic reticulum. MAR01128 (EC 1.14.13.30), encoded by CYP4F11 or CYP4F22 or CYP4F2 or CYP4F8 or CYP4F3. Closed in the default model.
- 20-OH-LTB4 + NAD+ -> 20-oxo-LTB4 + H+ + NADH in the endoplasmic reticulum. MAR01131 (EC 1.1.1.1), encoded by ADHFE1 or ADH6 or ADH1A or ADH7 or ADH1B or ADH5 or ADH4 or ADH1C. PMID 9862787, 11368003, 9799565. Closed in the default model.
- 20-OH-LTB4 + H+ + NADPH + O2 -> 20-dihydroxy-LTB4 + H2O + NADP+ in the endoplasmic reticulum. MAR01138 (EC 1.14.13.30), encoded by CYP4F11 or CYP4F22 or CYP4F2 or CYP4F8 or CYP4F3. PMID 9799565, 9862787, 11368003. Closed in the default model.
- 20-dihydroxy-LTB4 -> 20-oxo-LTB4 + H2O in the endoplasmic reticulum. MAR01136, no gene assigned. PMID 9799565, 9862787, 11368003. Closed in the default model.
- 20-dihydroxy-LTB4 + H+ + NADPH + O2 -> 20-trihydroxy-LTB4 + H2O + NADP+ in the endoplasmic reticulum. MAR01140 (EC 1.14.13.30), encoded by CYP4F11 or CYP4F22 or CYP4F2 or CYP4F8 or CYP4F3. PMID 9799565, 9862787, 11368003. Closed in the default model.
- 20-COOH-LTB4 + 2 H+ + NADH -> 20-oxo-LTB4 + H2O + NAD+ in the endoplasmic reticulum. MAR01134 (EC 1.2.1.3), encoded by ALDH3A2 or ALDH2 or ALDH1B1 or ALDH9A1 or ALDH7A1. PMID 9799565, 9862787, 11368003. Closed in the default model.
- 20-COOH-LTB4 + H+ + H2O -> 20-trihydroxy-LTB4 in the endoplasmic reticulum. MAR01142, no gene assigned. PMID 9799565, 9862787, 11368003. Closed in the default model.
- 5-oxo-6-trans-LTB4 + H+ + NADPH <-> 6-trans-LTB4 + NADP+ in the cytosol. MAR01146 (EC 1.1.1.184), encoded by DHRS4 or CBR1 or CBR3. PMID 9694844.
- 5-oxo-6-trans-LTB4 + H+ + NADPH <-> 6-trans-LTB4 + NADP+ in the mitochondria. MAR01147 (EC 1.1.1.184), encoded by DHRS4 or CBR1 or CBR3. PMID 9694844.
- 5-oxo-6-trans-LTB4 + H+ + NADPH <-> 6-trans-LTB4 + NADP+ in the peroxisome. MAR01148 (EC 1.1.1.184), encoded by DHRS4 or CBR1 or CBR3. PMID 9694844.
- 5-oxo-6-trans-LTB4 + H+ + NADPH <-> 6,7-dihydro-5-oxo-LTB4 + NADP+ in the cytosol. MAR01149, encoded by CYP3A43 or CYP2D6 or CYP3A5 or CYP2C18 or CYP2E1 or CYP2J2 or CYP19A1 or CYP1B1 or CYP2C9 or CYP2C8 or CYP1A1 or CYP1A2 or CYP4B1 or CYP2U1 or CYP3A4 or CYP3A7 or CYP2S1 or CYP4F11 or CYP4Z1 or CYP4F12 or CYP4X1 or CYP4F8 or CYP2B6 or CYP2F1 or CYP2A13 or CYP2A7 or CYP2A6 or CYP3A7-CYP3A51P.
- 6,7-dihydro-5-oxo-LTB4 + H+ + NADPH <-> 6,7-dihydro-LTB4 + NADP+ in the cytosol. MAR01153 (EC 1.14.14.1), encoded by CYP3A43 or CYP2D6 or CYP3A5 or CYP2C18 or CYP2E1 or CYP2J2 or CYP19A1 or CYP1B1 or CYP2C9 or CYP2C8 or CYP1A1 or CYP1A2 or CYP4B1 or CYP2U1 or CYP3A4 or CYP3A7 or CYP2C19 or CYP2S1 or CYP4F11 or CYP4Z1 or CYP4F12 or CYP4X1 or CYP4F8 or CYP2B6 or CYP2F1 or CYP2A13 or CYP2A7 or CYP2A6 or CYP3A7-CYP3A51P. PMID 9694844.
- 5-oxo-12(R)-hydroxy-eicosa-(8E,10E,14Z)-trienoyl-CoA + AMP + PPi <-> 6,7-dihydro-5-oxo-LTB4 + ATP + CoA in the cytosol. MAR01157 (EC 6.2.1.3), encoded by ACSL4 or ACSBG1 or ACSL3 or ACSBG2 or SLC27A2 or ACSL1 or ACSL6 or ACSL5 or MEIKIN. PMID 9784915.
- 5-oxo-6-trans-LTB4 + H+ + NADPH <-> 6,7-dihydro-5-oxo-LTB4 + NADP+ in the mitochondria. MAR01150, encoded by CYP3A43 or CYP2D6 or CYP3A5 or CYP2C18 or CYP2E1 or CYP2J2 or CYP19A1 or CYP1B1 or CYP2C9 or CYP2C8 or CYP1A1 or CYP1A2 or CYP4B1 or CYP2U1 or CYP3A4 or CYP3A7 or CYP2S1 or CYP4F11 or CYP4Z1 or CYP4F12 or CYP4X1 or CYP4F8 or CYP2B6 or CYP2F1 or CYP2A13 or CYP2A7 or CYP2A6 or CYP3A7-CYP3A51P.
- 6,7-dihydro-5-oxo-LTB4 + H+ + NADPH <-> 6,7-dihydro-LTB4 + NADP+ in the mitochondria. MAR01154 (EC 1.14.14.1), encoded by CYP3A43 or CYP2D6 or CYP3A5 or CYP2C18 or CYP2E1 or CYP2J2 or CYP19A1 or CYP1B1 or CYP2C9 or CYP2C8 or CYP1A1 or CYP1A2 or CYP4B1 or CYP2U1 or CYP3A4 or CYP3A7 or CYP2C19 or CYP2S1 or CYP4F11 or CYP4Z1 or CYP4F12 or CYP4X1 or CYP4F8 or CYP2B6 or CYP2F1 or CYP2A13 or CYP2A7 or CYP2A6 or CYP3A7-CYP3A51P. PMID 9694844.
- 5-oxo-6-trans-LTB4 + H+ + NADPH <-> 6,7-dihydro-5-oxo-LTB4 + NADP+ in the endoplasmic reticulum. MAR01151, encoded by CYP3A43 or CYP2D6 or CYP3A5 or CYP2C18 or CYP2E1 or CYP2J2 or CYP19A1 or CYP1B1 or CYP2C9 or CYP2C8 or CYP1A1 or CYP1A2 or CYP4B1 or CYP2U1 or CYP3A4 or CYP3A7 or CYP2S1 or CYP4F11 or CYP4Z1 or CYP4F12 or CYP4X1 or CYP4F8 or CYP2B6 or CYP2F1 or CYP2A13 or CYP2A7 or CYP2A6 or CYP3A7-CYP3A51P.
- 6,7-dihydro-5-oxo-LTB4 + H+ + NADPH <-> 6,7-dihydro-LTB4 + NADP+ in the endoplasmic reticulum. MAR01155 (EC 1.14.14.1), encoded by CYP3A43 or CYP2D6 or CYP3A5 or CYP2C18 or CYP2E1 or CYP2J2 or CYP19A1 or CYP1B1 or CYP2C9 or CYP2C8 or CYP1A1 or CYP1A2 or CYP4B1 or CYP2U1 or CYP3A4 or CYP3A7 or CYP2C19 or CYP2S1 or CYP4F11 or CYP4Z1 or CYP4F12 or CYP4X1 or CYP4F8 or CYP2B6 or CYP2F1 or CYP2A13 or CYP2A7 or CYP2A6 or CYP3A7-CYP3A51P. PMID 9694844.
- 5-oxo-6-trans-LTB4 + H+ + NADPH <-> 6,7-dihydro-5-oxo-LTB4 + NADP+ in the peroxisome. MAR01152, encoded by CYP3A43 or CYP2D6 or CYP3A5 or CYP2C18 or CYP2E1 or CYP2J2 or CYP19A1 or CYP1B1 or CYP2C9 or CYP2C8 or CYP1A1 or CYP1A2 or CYP4B1 or CYP2U1 or CYP3A4 or CYP3A7 or CYP2S1 or CYP4F11 or CYP4Z1 or CYP4F12 or CYP4X1 or CYP4F8 or CYP2B6 or CYP2F1 or CYP2A13 or CYP2A7 or CYP2A6 or CYP3A7-CYP3A51P.
- 6,7-dihydro-5-oxo-LTB4 + H+ + NADPH <-> 6,7-dihydro-LTB4 + NADP+ in the peroxisome. MAR01156 (EC 1.14.14.1), encoded by CYP3A43 or CYP2D6 or CYP3A5 or CYP2C18 or CYP2E1 or CYP2J2 or CYP19A1 or CYP1B1 or CYP2C9 or CYP2C8 or CYP1A1 or CYP1A2 or CYP4B1 or CYP2U1 or CYP3A4 or CYP3A7 or CYP2C19 or CYP2S1 or CYP4F11 or CYP4Z1 or CYP4F12 or CYP4X1 or CYP4F8 or CYP2B6 or CYP2F1 or CYP2A13 or CYP2A7 or CYP2A6 or CYP3A7-CYP3A51P. PMID 9694844.
- 5-oxo-12(R)-hydroxy-eicosa-(8E,10E,14Z)-trienoyl-CoA + AMP + PPi -> 6,7-dihydro-5-oxo-LTB4 + ATP + CoA in the mitochondria. MAR01158 (EC 6.2.1.3), encoded by ACSL4 or ACSBG1 or ACSL3 or ACSBG2 or SLC27A2 or ACSL1 or ACSL6 or ACSL5 or MEIKIN. PMID 9784915. Closed in the default model.
- 5-oxo-12(R)-hydroxy-eicosa-(8E,10E,14Z)-trienoyl-CoA + AMP + PPi -> 6,7-dihydro-5-oxo-LTB4 + ATP + CoA in the endoplasmic reticulum. MAR01159 (EC 6.2.1.3), encoded by ACSL4 or ACSBG1 or ACSL3 or ACSBG2 or SLC27A2 or ACSL1 or ACSL6 or ACSL5 or MEIKIN. PMID 9784915. Closed in the default model.
- 5-oxo-12(R)-hydroxy-eicosa-(8E,10E,14Z)-trienoyl-CoA + AMP + PPi -> 6,7-dihydro-5-oxo-LTB4 + ATP + CoA in the peroxisome. MAR01160 (EC 6.2.1.3), encoded by ACSL4 or ACSBG1 or ACSL3 or ACSBG2 or SLC27A2 or ACSL1 or ACSL6 or ACSL5 or MEIKIN. PMID 9784915. Closed in the default model.
- 5-oxo-12(R)-hydroxy-eicosa-(8E,10E,14Z)-trienoyl-CoA + O2 -> 5-oxo-12(R)-hydroxy-eicosa-(2E,8E,10E,14Z)-tetraenoyl-CoA + H2O2 in the mitochondria. MAR01161 (EC 1.3.3.6), encoded by ACOX3 or ACOX1. PMID 7649996.
- 5-oxo-12(R)-hydroxy-eicosa-(2E,8E,10E,14Z)-tetraenoyl-CoA + H2O -> 3(S),12(R)-dihydroxy-5-oxo-eicosa-(8E,10E,14Z)-trienoyl-CoA in the mitochondria. MAR01163 (EC 4.2.1.17), encoded by HADHA and EHHADH and ECHS1. PMID 7649996.
- 3(S),12(R)-dihydroxy-5-oxo-eicosa-(8E,10E,14Z)-trienoyl-CoA + NAD+ -> 3,5-dioxo-12(R)-hydroxy-eicosa-(8E,10E,14Z)-trienoyl-CoA + H+ + NADH in the mitochondria. MAR01165 (EC 1.1.1.35, 1.1.1.211), encoded by HSD17B10 and HADHA and HADH. PMID 7649996.
- 3,5-dioxo-12(R)-hydroxy-eicosa-(8E,10E,14Z)-trienoyl-CoA + CoA -> 3-oxo-10(R)-hydroxy-octadeca-(6E,8E,12Z)-trienoyl-CoA + acetyl-CoA in the mitochondria. MAR01167 (EC 2.3.1.16, 1.1.1.211), encoded by HADHA and HADHB and ACAA2. PMID 7649996.
- 3-oxo-10(R)-hydroxy-octadeca-(6E,8E,12Z)-trienoyl-CoA + H2O -> 3-oxo-10(R)-hydroxy-octadeca-(6E,8E,12Z)-trienoate + CoA + H+ in the mitochondria. MAR01170 (EC 3.1.2.2), encoded by ACOT7 or ACOT2 or BAAT or ACOT4 or ACOT1 or ACOT6. PMID 11673457.
- 5-oxo-12(R)-hydroxy-eicosa-(8E,10E,14Z)-trienoyl-CoA + O2 -> 5-oxo-12(R)-hydroxy-eicosa-(2E,8E,10E,14Z)-tetraenoyl-CoA + H2O2 in the peroxisome. MAR01162 (EC 1.3.3.6), encoded by ACOX3 or ACOX1. PMID 7649996.
- 5-oxo-12(R)-hydroxy-eicosa-(2E,8E,10E,14Z)-tetraenoyl-CoA + H2O -> 3(S),12(R)-dihydroxy-5-oxo-eicosa-(8E,10E,14Z)-trienoyl-CoA in the peroxisome. MAR01164 (EC 4.2.1.17), encoded by HADHA and EHHADH and ECI1 and ECI2. PMID 7649996.
- 3(S),12(R)-dihydroxy-5-oxo-eicosa-(8E,10E,14Z)-trienoyl-CoA + NAD+ -> 3,5-dioxo-12(R)-hydroxy-eicosa-(8E,10E,14Z)-trienoyl-CoA + H+ + NADH in the peroxisome. MAR01166 (EC 1.1.1.35, 1.1.1.211), encoded by ACAA1 and EHHADH and HSD17B4. PMID 7649996.
- 3,5-dioxo-12(R)-hydroxy-eicosa-(8E,10E,14Z)-trienoyl-CoA + CoA -> 3-oxo-10(R)-hydroxy-octadeca-(6E,8E,12Z)-trienoyl-CoA + acetyl-CoA in the peroxisome. MAR01168 (EC 2.3.1.16), encoded by ACAA1 and MYO5B. PMID 7649996.
- 3-oxo-10(R)-hydroxy-octadeca-(6E,8E,12Z)-trienoyl-CoA + H2O -> 3-oxo-10(R)-hydroxy-octadeca-(6E,8E,12Z)-trienoate + CoA + H+ in the peroxisome. MAR01171 (EC 3.1.2.2), encoded by ACOT7 or ACOT2 or BAAT or ACOT4 or ACOT1 or ACOT6. PMID 11673457.
- 5-oxo-(6E)-12-epi-LTB4 <-> 5-oxo-12-HETE in the cytosol. MAR01186, no gene assigned. PMID 1326548, 7929234.
- 5-oxo-(6E)-12-epi-LTB4 + H+ + NADPH <-> 6-trans-12-epi-LTB4 + NADP+ in the cytosol. MAR01190 (EC 1.1.1.184), encoded by DHRS4 or CBR1 or CBR3. PMID 9694844.
- 5-oxo-(6E)-12-epi-LTB4 + H+ + NADPH <-> 6-trans-12-epi-LTB4 + NADP+ in the mitochondria. MAR01191 (EC 1.1.1.184), encoded by DHRS4 or CBR1 or CBR3. PMID 9694844.
- 5-oxo-(6E)-12-epi-LTB4 + H+ + NADPH <-> 6-trans-12-epi-LTB4 + NADP+ in the peroxisome. MAR01192 (EC 1.1.1.184), encoded by DHRS4 or CBR1 or CBR3. PMID 9694844.
- 5-oxo-(6E)-12-epi-LTB4 + H+ + NADPH <-> 6,7-dihydro-5-oxo-12-epi-LTB4 + NADP+ in the cytosol. MAR01193 (EC 1.14.14.1), encoded by CYP3A43 or CYP2D6 or CYP3A5 or CYP2C18 or CYP2E1 or CYP2J2 or CYP19A1 or CYP1B1 or CYP2C9 or CYP2C8 or CYP1A1 or CYP1A2 or CYP4B1 or CYP2U1 or CYP3A4 or CYP3A7 or CYP2C19 or CYP2S1 or CYP4F11 or CYP4Z1 or CYP4F12 or CYP4X1 or CYP4F8 or CYP2B6 or CYP2F1 or CYP2A13 or CYP2A7 or CYP2A6 or CYP3A7-CYP3A51P. PMID 9694844.
- 6,7-dihydro-12-epi-LTB4 + NADP+ <-> 6,7-dihydro-5-oxo-12-epi-LTB4 + H+ + NADPH in the cytosol. MAR01197, no gene assigned.
- 5-oxo-12(S)-hydroxy-eicosa-(8E,10E,14Z)-trienoyl-CoA + AMP + PPi <-> 6,7-dihydro-5-oxo-12-epi-LTB4 + ATP + CoA in the cytosol. MAR01200 (EC 6.2.1.3), encoded by ACSL4 or ACSBG1 or ACSL3 or ACSBG2 or SLC27A2 or ACSL1 or ACSL6 or ACSL5 or MEIKIN. PMID 9784915.
- 5-oxo-(6E)-12-epi-LTB4 + H+ + NADPH <-> 6,7-dihydro-5-oxo-12-epi-LTB4 + NADP+ in the mitochondria. MAR01194 (EC 1.14.14.1), encoded by CYP3A43 or CYP2D6 or CYP3A5 or CYP2C18 or CYP2E1 or CYP2J2 or CYP19A1 or CYP1B1 or CYP2C9 or CYP2C8 or CYP1A1 or CYP1A2 or CYP4B1 or CYP2U1 or CYP3A4 or CYP3A7 or CYP2C19 or CYP2S1 or CYP4F11 or CYP4Z1 or CYP4F12 or CYP4X1 or CYP4F8 or CYP2B6 or CYP2F1 or CYP2A13 or CYP2A7 or CYP2A6 or CYP3A7-CYP3A51P. PMID 9694844.
- 6,7-dihydro-12-epi-LTB4 + NADP+ <-> 6,7-dihydro-5-oxo-12-epi-LTB4 + H+ + NADPH in the mitochondria. MAR01198, no gene assigned.
- 5-oxo-12(S)-hydroxy-eicosa-(8E,10E,14Z)-trienoyl-CoA + AMP + PPi <-> 6,7-dihydro-5-oxo-12-epi-LTB4 + ATP + CoA in the mitochondria. MAR01201 (EC 6.2.1.3), encoded by ACSL4 or ACSBG1 or ACSL3 or ACSBG2 or SLC27A2 or ACSL1 or ACSL6 or ACSL5 or MEIKIN. PMID 9784915.
- 5-oxo-(6E)-12-epi-LTB4 + H+ + NADPH <-> 6,7-dihydro-5-oxo-12-epi-LTB4 + NADP+ in the endoplasmic reticulum. MAR01195 (EC 1.14.14.1), encoded by CYP3A43 or CYP2D6 or CYP3A5 or CYP2C18 or CYP2E1 or CYP2J2 or CYP19A1 or CYP1B1 or CYP2C9 or CYP2C8 or CYP1A1 or CYP1A2 or CYP4B1 or CYP2U1 or CYP3A4 or CYP3A7 or CYP2C19 or CYP2S1 or CYP4F11 or CYP4Z1 or CYP4F12 or CYP4X1 or CYP4F8 or CYP2B6 or CYP2F1 or CYP2A13 or CYP2A7 or CYP2A6 or CYP3A7-CYP3A51P. PMID 9694844.
- 5-oxo-12(S)-hydroxy-eicosa-(8E,10E,14Z)-trienoyl-CoA + AMP + PPi <-> 6,7-dihydro-5-oxo-12-epi-LTB4 + ATP + CoA in the endoplasmic reticulum. MAR01202 (EC 6.2.1.3), encoded by ACSL4 or ACSBG1 or ACSL3 or ACSBG2 or SLC27A2 or ACSL1 or ACSL6 or ACSL5 or MEIKIN. PMID 9784915.
- 5-oxo-(6E)-12-epi-LTB4 + H+ + NADPH <-> 6,7-dihydro-5-oxo-12-epi-LTB4 + NADP+ in the peroxisome. MAR01196 (EC 1.14.14.1), encoded by CYP3A43 or CYP2D6 or CYP3A5 or CYP2C18 or CYP2E1 or CYP2J2 or CYP19A1 or CYP1B1 or CYP2C9 or CYP2C8 or CYP1A1 or CYP1A2 or CYP4B1 or CYP2U1 or CYP3A4 or CYP3A7 or CYP2C19 or CYP2S1 or CYP4F11 or CYP4Z1 or CYP4F12 or CYP4X1 or CYP4F8 or CYP2B6 or CYP2F1 or CYP2A13 or CYP2A7 or CYP2A6 or CYP3A7-CYP3A51P. PMID 9694844.
- 6,7-dihydro-12-epi-LTB4 + NADP+ <-> 6,7-dihydro-5-oxo-12-epi-LTB4 + H+ + NADPH in the peroxisome. MAR01199, no gene assigned.
- 5-oxo-12(S)-hydroxy-eicosa-(8E,10E,14Z)-trienoyl-CoA + AMP + PPi <-> 6,7-dihydro-5-oxo-12-epi-LTB4 + ATP + CoA in the peroxisome. MAR01203 (EC 6.2.1.3), encoded by ACSL4 or ACSBG1 or ACSL3 or ACSBG2 or SLC27A2 or ACSL1 or ACSL6 or ACSL5 or MEIKIN. PMID 9784915.
- 5-oxo-12(S)-hydroxy-eicosa-(8E,10E,14Z)-trienoyl-CoA + O2 -> 5-oxo-12(S)-hydroxy-eicosa-(2E,8E,10E,14Z)-tetraenoyl-CoA + H2O2 in the mitochondria. MAR01204 (EC 1.3.3.6), encoded by ACOX3 or ACOX1. PMID 7649996.
- 5-oxo-12(S)-hydroxy-eicosa-(2E,8E,10E,14Z)-tetraenoyl-CoA + H2O -> 3(S),12(S)-dihydroxy-5-oxo-eicosa-(8E,10E,14Z)-trienoyl-CoA in the mitochondria. MAR01206 (EC 4.2.1.17), encoded by HADHA and EHHADH and ECHS1. PMID 7649996.
- 3(S),12(S)-dihydroxy-5-oxo-eicosa-(8E,10E,14Z)-trienoyl-CoA + NAD+ -> 3,5-dioxo-12(S)-hydroxy-eicosa-(8E,10E,14Z)-trienoyl-CoA + H+ + NADH in the mitochondria. MAR01208 (EC 1.1.1.35, 1.1.1.211), encoded by HSD17B10 and HADHA and HADH. PMID 7649996.
- 3,5-dioxo-12(S)-hydroxy-eicosa-(8E,10E,14Z)-trienoyl-CoA + CoA -> 3-oxo-10(S)-hydroxy-octadeca-(6E,8E,12Z)-trienoyl-CoA + acetyl-CoA in the mitochondria. MAR01210 (EC 2.3.1.16, 1.1.1.211), encoded by HADHA and HADHB and ACAA2. PMID 7649996.
- 3-oxo-10(S)-hydroxy-octadeca-(6E,8E,12Z)-trienoyl-CoA + H2O -> 3-oxo-10(S)-hydroxy-octadeca-(6E,8E,12Z)-trienoate + CoA + H+ in the mitochondria. MAR01212 (EC 3.1.2.2), encoded by ACOT7 or ACOT2 or BAAT or ACOT4 or ACOT1 or ACOT6. PMID 11673457.
- 5-oxo-12(S)-hydroxy-eicosa-(8E,10E,14Z)-trienoyl-CoA + O2 -> 5-oxo-12(S)-hydroxy-eicosa-(2E,8E,10E,14Z)-tetraenoyl-CoA + H2O2 in the peroxisome. MAR01205 (EC 1.3.3.6), encoded by ACOX3 or ACOX1. PMID 7649996.
- 5-oxo-12(S)-hydroxy-eicosa-(2E,8E,10E,14Z)-tetraenoyl-CoA + H2O -> 3(S),12(S)-dihydroxy-5-oxo-eicosa-(8E,10E,14Z)-trienoyl-CoA in the peroxisome. MAR01207 (EC 4.2.1.17), encoded by HADHA and EHHADH and ECI1 and ECI2. PMID 7649996.
- 3(S),12(S)-dihydroxy-5-oxo-eicosa-(8E,10E,14Z)-trienoyl-CoA + NAD+ -> 3,5-dioxo-12(S)-hydroxy-eicosa-(8E,10E,14Z)-trienoyl-CoA + H+ + NADH in the peroxisome. MAR01209 (EC 1.1.1.35, 1.1.1.211), encoded by ACAA1 and EHHADH and HSD17B4. PMID 7649996.
- 3,5-dioxo-12(S)-hydroxy-eicosa-(8E,10E,14Z)-trienoyl-CoA + CoA -> 3-oxo-10(S)-hydroxy-octadeca-(6E,8E,12Z)-trienoyl-CoA + acetyl-CoA in the peroxisome. MAR01211 (EC 2.3.1.16), encoded by ACAA1 and MYO5B. PMID 7649996.
- 3-oxo-10(S)-hydroxy-octadeca-(6E,8E,12Z)-trienoyl-CoA + H2O -> 3-oxo-10(S)-hydroxy-octadeca-(6E,8E,12Z)-trienoate + CoA + H+ in the peroxisome. MAR01213 (EC 3.1.2.2), encoded by ACOT7 or ACOT2 or BAAT or ACOT4 or ACOT1 or ACOT6. PMID 11673457.
- 20-COOH-10,11-dihydro-LTB4 + NADP+ -> 20-COOH-LTB4 + H+ + NADPH in the mitochondria. MAR01245 (EC 1.1.1.184), encoded by DHRS4 or CBR1 or CBR3. PMID 9862787, 8847485.
- 20-COOH-LTB4 + 2 H+ + NADH -> 20-oxo-LTB4 + H2O + NAD+ in the mitochondria. MAR01133 (EC 1.2.1.3), encoded by ALDH3A2 or ALDH2 or ALDH1B1 or ALDH9A1 or ALDH7A1. PMID 9799565, 9862787, 11368003. Closed in the default model.
- 20-COOH-LTB4 + CoA + FAD + H2O + NAD+ -> 18-COOH-LTB4 + acetyl-CoA + FADH2 + H+ + NADH in the mitochondria. MAR01247, no gene assigned.
- 20-COOH-LTB4 + ATP + CoA <-> 20-CoA-20-oxo-LTB4 + AMP + PPi in the mitochondria. MAR01249 (EC 6.2.1.3), encoded by ACSL4 or ACSBG1 or ACSL3 or ACSBG2 or SLC27A2 or ACSL1 or ACSL6 or ACSL5 or MEIKIN. PMID 9784915.
- 20-CoA-20-oxo-LTB4 + O2 -> (18E)-20-oxo-20-CoA-LTB4 + H2O2 in the mitochondria. MAR01253 (EC 1.3.3.6), encoded by ACOX3 or ACOX1. PMID 12054595.
- (18E)-20-oxo-20-CoA-LTB4 + H2O -> 20-CoA-20-oxo-18r-hydroxy-LTB4 in the mitochondria. MAR01255 (EC 4.2.1.17), encoded by HADHA and EHHADH and ECHS1. PMID 12054595.
- 20-CoA-20-oxo-18r-hydroxy-LTB4 + NAD+ -> 18,20-dioxo-20-CoA-LTB4 + H+ + NADH in the mitochondria. MAR01257 (EC 1.1.1.35, 1.1.1.211), encoded by HSD17B10 and HADHA and HADH. PMID 12054595.
- 18,20-dioxo-20-CoA-LTB4 + CoA -> 18-CoA-18-oxo-dinor-LTB4 + acetyl-CoA in the mitochondria. MAR01259 (EC 2.3.1.16, 1.1.1.211), encoded by HADHA and HADHB and ACAA2. PMID 12054595.
- 18-CoA-18-oxo-dinor-LTB4 + H2O -> CoA + H+ + omega-carboxy-trinor-LTB4 in the mitochondria. MAR01261 (EC 3.1.2.2), encoded by ACOT7 or ACOT2 or BAAT or ACOT4 or ACOT1 or ACOT6. PMID 11673457.
- 20-COOH-10,11-dihydro-LTB4 + NADP+ -> 20-COOH-LTB4 + H+ + NADPH in the peroxisome. MAR01246 (EC 1.1.1.184), encoded by DHRS4 or CBR1 or CBR3. PMID 9862787, 8847485.
- 20-COOH-LTB4 + ATP + CoA <-> 20-CoA-20-oxo-LTB4 + AMP + PPi in the peroxisome. MAR01251 (EC 6.2.1.3), encoded by ACSL4 or ACSBG1 or ACSL3 or ACSBG2 or SLC27A2 or ACSL1 or ACSL6 or ACSL5 or MEIKIN. PMID 9784915.
- 20-CoA-20-oxo-LTB4 + O2 -> (18E)-20-oxo-20-CoA-LTB4 + H2O2 in the peroxisome. MAR01254 (EC 1.3.3.6), encoded by ACOX3 or ACOX1. PMID 12054595.
- (18E)-20-oxo-20-CoA-LTB4 + H2O -> 20-CoA-20-oxo-18r-hydroxy-LTB4 in the peroxisome. MAR01256 (EC 4.2.1.17), encoded by HADHA and EHHADH and ECI1 and ECI2. PMID 12054595.
- 20-CoA-20-oxo-18r-hydroxy-LTB4 + NAD+ -> 18,20-dioxo-20-CoA-LTB4 + H+ + NADH in the peroxisome. MAR01258 (EC 1.1.1.35, 1.1.1.211), encoded by ACAA1 and EHHADH and HSD17B4. PMID 12054595.
- 18,20-dioxo-20-CoA-LTB4 + CoA -> 18-CoA-18-oxo-dinor-LTB4 + acetyl-CoA in the peroxisome. MAR01260 (EC 2.3.1.16), encoded by ACAA1 and MYO5B. PMID 12054595.
- 18-CoA-18-oxo-dinor-LTB4 + H2O -> CoA + H+ + omega-carboxy-trinor-LTB4 in the peroxisome. MAR01262 (EC 3.1.2.2), encoded by ACOT7 or ACOT2 or BAAT or ACOT4 or ACOT1 or ACOT6. PMID 11673457.
- 20-COOH-LTB4 + ATP + CoA -> 20-CoA-20-oxo-LTB4 + AMP + PPi in the endoplasmic reticulum. MAR01250 (EC 6.2.1.3), encoded by ACSL4 or ACSBG1 or ACSL3 or ACSBG2 or SLC27A2 or ACSL1 or ACSL6 or ACSL5 or MEIKIN. PMID 9784915. Closed in the default model.
- 10,11-dihydro-LTB4-CoA + AMP + PPi -> 10,11-dihydro-LTB4 + ATP + CoA in the endoplasmic reticulum. MAR01265 (EC 6.2.1.3), encoded by ACSL4 or ACSBG1 or ACSL3 or ACSBG2 or SLC27A2 or ACSL1 or ACSL6 or ACSL5 or MEIKIN. PMID 9784915. Closed in the default model.
- 10,11-dihydro-LTB4 + H+ + NADPH + O2 -> 20-OH-10,11-dihydro-LTB4 + H2O + NADP+ in the endoplasmic reticulum. MAR01235 (EC 1.14.13.30), encoded by CYP4F11 or CYP4F22 or CYP4F2 or CYP4F8 or CYP4F3. PMID 9862787, 8244977. Closed in the default model.
- 20-OH-10,11-dihydro-LTB4 + H+ + NADPH + O2 -> 10,11-dihydro-20-dihydroxy-LTB4 + H2O + NADP+ in the endoplasmic reticulum. MAR01237 (EC 1.14.13.30), encoded by CYP4F11 or CYP4F22 or CYP4F2 or CYP4F8 or CYP4F3. PMID 9862787, 8244977.
- 10,11-dihydro-20-dihydroxy-LTB4 + H+ + NADPH + O2 -> 10,11-dihydro-20-trihydroxy-LTB4 + H2O + NADP+ in the endoplasmic reticulum. MAR01239 (EC 1.14.13.30), encoded by CYP4F11 or CYP4F22 or CYP4F2 or CYP4F8 or CYP4F3. PMID 9862787, 8244977.
- 10,11-dihydro-LTB4-CoA + O2 -> 5(S),12(R)-dihydroxy-eicosa-2,8-trans-6,14-cis-tetraenoyl-CoA + H2O2 in the mitochondria. MAR01270 (EC 1.3.3.6), encoded by ACOX3 or ACOX1. PMID 11368003, 9862787.
- 5(S),12(R)-dihydroxy-eicosa-2,8-trans-6,14-cis-tetraenoyl-CoA + H2O -> 3(S),5(S),12(R)-trihydroxy-eicosa-8-trans-6,14-cis-trienoyl-CoA in the mitochondria. MAR01272 (EC 4.2.1.17), encoded by HADHA and EHHADH and ECHS1. PMID 11368003, 9862787.
- 3(S),5(S),12(R)-trihydroxy-eicosa-8-trans-6,14-cis-trienoyl-CoA + NAD+ -> 3-oxo-5(S),12(R)-dihydroxy-eicosa-8-trans-6,14-cis-trienoyl-CoA + H+ + NADH in the mitochondria. MAR01274 (EC 1.1.1.35, 1.1.1.211), encoded by HSD17B10 and HADHA and HADH. PMID 11368003, 9862787.
- 3-oxo-5(S),12(R)-dihydroxy-eicosa-8-trans-6,14-cis-trienoyl-CoA + CoA -> 3(S),10(R)-OH-octadeca-6-trans-4,12-cis-trienoyl-CoA + acetyl-CoA in the mitochondria. MAR01276 (EC 2.3.1.16, 1.1.1.211), encoded by HADHA and HADHB and ACAA2. PMID 9862787, 11368003.
- 3(S),10(R)-OH-octadeca-6-trans-4,12-cis-trienoyl-CoA + H2O -> 3(S),10(R)-OH-octadeca-6-trans-4,12-cis-trienoate + CoA + H+ in the mitochondria. MAR01278 (EC 3.1.2.2), encoded by ACOT7 or ACOT2 or BAAT or ACOT4 or ACOT1 or ACOT6. PMID 11673457.
- 10,11-dihydro-LTB4-CoA + O2 -> 5(S),12(R)-dihydroxy-eicosa-2,8-trans-6,14-cis-tetraenoyl-CoA + H2O2 in the peroxisome. MAR01271 (EC 1.3.3.6), encoded by ACOX3 or ACOX1. PMID 11368003, 9862787.
- 5(S),12(R)-dihydroxy-eicosa-2,8-trans-6,14-cis-tetraenoyl-CoA + H2O -> 3(S),5(S),12(R)-trihydroxy-eicosa-8-trans-6,14-cis-trienoyl-CoA in the peroxisome. MAR01273 (EC 4.2.1.17), encoded by HADHA and EHHADH and ECI1 and ECI2. PMID 11368003, 9862787.
- 3(S),5(S),12(R)-trihydroxy-eicosa-8-trans-6,14-cis-trienoyl-CoA + NAD+ -> 3-oxo-5(S),12(R)-dihydroxy-eicosa-8-trans-6,14-cis-trienoyl-CoA + H+ + NADH in the peroxisome. MAR01275 (EC 1.1.1.35, 1.1.1.211), encoded by ACAA1 and EHHADH and HSD17B4. PMID 11368003, 9862787.
- 3-oxo-5(S),12(R)-dihydroxy-eicosa-8-trans-6,14-cis-trienoyl-CoA + CoA -> 3(S),10(R)-OH-octadeca-6-trans-4,12-cis-trienoyl-CoA + acetyl-CoA in the peroxisome. MAR01277 (EC 2.3.1.16), encoded by ACAA1 and MYO5B. PMID 9862787, 11368003.
- 3(S),10(R)-OH-octadeca-6-trans-4,12-cis-trienoyl-CoA + H2O -> 3(S),10(R)-OH-octadeca-6-trans-4,12-cis-trienoate + CoA + H+ in the peroxisome. MAR01279 (EC 3.1.2.2), encoded by ACOT7 or ACOT2 or BAAT or ACOT4 or ACOT1 or ACOT6. PMID 11673457.
- 10,11-dihydro-12-epi-LTB4 -> 10,11-dihydro-LTB4 in the cytosol. MAR01285, no gene assigned. PMID 9862787, 8244977. Closed in the default model.
- H+ + leukotriene E4 + NADPH + O2 -> 20-hydroxy-LTE4 + H2O + NADP+ in the peroxisome. MAR01287 (EC 1.14.13.34), no gene assigned. PMID 12054595.
- 20-hydroxy-LTE4 + NAD+ -> 20-oxo-LTE4 + H+ + NADH in the peroxisome. MAR01288 (EC 1.1.1.1), encoded by ADHFE1 or ADH6 or ADH1A or ADH7 or ADH1B or ADH5 or ADH4 or ADH1C. PMID 12054595.
- 20-oxo-LTE4 + H2O + NAD+ -> 20-COOH-LTE4 + 2 H+ + NADH in the peroxisome. MAR01289 (EC 1.2.1.3), encoded by ALDH3A2 or ALDH2 or ALDH1B1 or ALDH9A1 or ALDH7A1. PMID 12054595.
- 20-COOH-LTE4-CoA + AMP + PPi <-> 20-COOH-LTE4 + ATP + CoA in the peroxisome. MAR01290 (EC 6.2.1.3), encoded by ACSL4 or ACSBG1 or ACSL3 or ACSBG2 or SLC27A2 or ACSL1 or ACSL6 or ACSL5 or MEIKIN. PMID 9784915.
- 20-COOH-LTE4-CoA + O2 -> (18E)-20-oxo-20-CoA-LTE4 + H2O2 in the peroxisome. MAR01291 (EC 1.3.3.6), encoded by ACOX3 or ACOX1. PMID 12054595.
- (18E)-20-oxo-20-CoA-LTE4 + H2O -> 18(R)-hydroxy-20-oxo-20-CoA-LTE4 in the peroxisome. MAR01292 (EC 4.2.1.17), encoded by HADHA and EHHADH and ECI1 and ECI2. PMID 12054595.
- 18(R)-hydroxy-20-oxo-20-CoA-LTE4 + NAD+ -> 20-COOH-18-oxo-LTE4-CoA + H+ + NADH in the peroxisome. MAR01293 (EC 1.1.1.35, 1.1.1.211), encoded by ACAA1 and EHHADH and HSD17B4. PMID 12054595, 12054595.
- 20-COOH-18-oxo-LTE4-CoA + CoA -> acetyl-CoA + omega-COOH-dinor-LTE4-CoA in the peroxisome. MAR01294 (EC 2.3.1.16), encoded by ACAA1 and MYO5B. PMID 12054595.
- 18-COOH-LTE4 + CoA + H+ <-> H2O + omega-COOH-dinor-LTE4-CoA in the peroxisome. MAR01295 (EC 3.1.2.2), encoded by ACOT7 or ACOT2 or BAAT or ACOT4 or ACOT1 or ACOT6. PMID 11673457.
- O2 + omega-COOH-dinor-LTE4-CoA -> 18-COOH-(16E)-dinor-LTE5-CoA + H2O2 in the peroxisome. MAR01296 (EC 1.3.3.6), encoded by ACAA1 or ACOX3 or ACOX1 or ACOX2. PMID 12054595.
- 18-COOH-(15E)-dinor-LTE4-CoA + NADP+ <-> 18-COOH-(16E)-dinor-LTE5-CoA + H+ + NADPH in the peroxisome. MAR01297 (EC 1.3.1.34), encoded by DECR1 or DECR2. PMID 12054595.
- 16e-18-oxo-18-CoA-dinor-LTE4 <-> 18-COOH-(15E)-dinor-LTE4-CoA in the peroxisome. MAR01298 (EC 5.3.3.8), encoded by HADHA and EHHADH and ECI1 and ECI2. PMID 12054595.
- 16e-18-oxo-18-CoA-dinor-LTE4 + H2O -> 16(S)-hydroxy-18-oxo-18-CoA-LTE4 in the peroxisome. MAR01299 (EC 4.2.1.17), encoded by HADHA and EHHADH and ECI1 and ECI2. PMID 12054595.
- 16(S)-hydroxy-18-oxo-18-CoA-LTE4 + NAD+ -> 16,18-oxo-18-CoA-dinor-LTE4 + H+ + NADH in the peroxisome. MAR01300 (EC 1.1.1.35, 1.1.1.211), encoded by ACAA1 and EHHADH and HSD17B4. PMID 12054595, 12054595.
- 16e-18-oxo-18-CoA-dinor-LTE4 + CoA + H2O -> acetyl-CoA + 5 H+ + omega-COOH-tetranor-LTE3-CoA in the peroxisome. MAR01301 (EC 2.3.1.16), encoded by ACAA1 and MYO5B.
- 3 H+ + O2 + omega-COOH-tetranor-LTE3-CoA -> (13E)-tetranor-16-oxo-16-CoA-LTE4 + H2O2 in the peroxisome. MAR01303 (EC 1.3.3.6), encoded by ACOX3 or ACOX1.
- (13E)-tetranor-16-oxo-16-CoA-LTE4 + H2O -> (13E)-tetranor-16-carboxy-LTE4 + CoA + H+ in the peroxisome. MAR01304 (EC 3.1.2.2), encoded by ACOT7 or ACOT2 or BAAT or ACOT4 or ACOT1 or ACOT6. PMID 11673457.